One subsystem of 1033730.6 (emmamglass/ProbioticsAndWomensHealth), a genome-scale metabolic model of Aeromicrobium massiliense JC14: 7 reactions and 15 genes.
The model file names no subsystems; reactions are grouped by the subsystem or pathway that their identifiers have in BiGG, VMH, KEGG or MetaCyc, so a group may be only a fragment of its pathway.
Identifiers like aez:C3E78_06045 are KEGG genes, often of other species, which seem to stand in for this genome's matching genes.

1. 5-Hydroxyindoleacetaldehyde:NAD+ oxidoreductase, EC 1.2.1.3
   5-Hydroxyindoleacetaldehyde + H2O + NAD ⇌ 5-Hydroxyindoleacetate + NADH + 2 H+  (cytosol)
   Genes: aez:C3E78_06045

2. Indole-3-acetaldehyde:NAD+ oxidoreductase, EC 1.2.1.3
   Indoleacetaldehyde + H2O + NAD ⇌ Indoleacetate + NADH + 2 H+  (cytosol)
   Genes: aez:C3E78_06045

3. Indole Acetamide Hydrolase, EC 3.5.1.4
   Indole-3-acetamide + H2O → NH3 + Indoleacetate  (cytosol)
   Genes: mvq:MYVA_1393 or paea:R70723_07540 or lagg:B0E33_10030 or aez:C3E78_16985 or vei:Veis_0353 or mao:MAP4_3284

4. Hydorogen-peroxide:hydrogen-peroxide oxidoreductase, EC 1.11.1.21, 1.11.1.6
   2 3-Hydroxyanthranilate + 4 O2 → 2 O2- + Cinnavalininate + 2 H2O2 + 2 H+  (cytosol)
   Genes: aez:C3E78_15200 or mrm:A7982_11648 or nfa:NFA_55390 or rsa:RSal33209_0845 or aeb:C6I20_02015

5. Acetyl-CoA:aralkylamine N-acetyltransferase, EC 2.3.1.87
   Serotonin + Acetyl-CoA → N-Acetylserotonin + CoA + H+  (cytosol)
   Genes: mpl:Mpal_2108

6. 2-Aminomuconate Aminohydrolase, EC 3.5.99.5
   o-Aminomuconate + H2O → 4-Oxalocrotonate + NH3  (cytosol)
   Genes: sufl:FIL70_14010

7. 2-Oxoadipate Dehydrogenase Complex, EC 1.2.4.2, 1.8.1.4, 2.3.1.61
   NAD + CoA + 2-Oxoadipate ⇌ Glutaryl-CoA + NADH + CO2  (cytosol)
   Genes: aez:C3E78_12605

Subsystem: Tryptophan metabolism